A KEGG organism pathway
Organism: Mycobacteroides abscessus subsp. bolletii 50594 (Prokaryotes > Bacteria > Actinomycetota > Mycobacteroides)
The steps and any description are KEGG's general ones. This genome's genes are matched to them by orthology.

Reactions
  Formamide => Ammonia. Formamide + H2O <=> Formate + Ammonia (R00524, EC 3.5.1.49). Catalysed by formamidase: MASS_0557.
  L-Asparagine => L-Aspartate. L-Asparagine + H2O <=> L-Aspartate + Ammonia (R00485, EC 3.5.1.1). Catalysed by L-asparaginase: MASS_2647.
  3-Cyano-L-alanine => gamma-Glutamyl-beta-cyanoalanine. 3-Cyano-L-alanine + L-Glutamate <=> gamma-Glutamyl-beta-cyanoalanine + H2O (R03970, EC 2.3.2.2). Catalysed by gamma-glutamyltranspeptidase / glutathione hydrolase: MASS_2728.
  3-Aminopropiononitrile => gamma-Glutamyl-beta-aminopropiononitrile. 3-Aminopropiononitrile + L-Glutamate <=> gamma-Glutamyl-beta-aminopropiononitrile + H2O (R03971, EC 2.3.2.2). Catalysed by gamma-glutamyltranspeptidase / glutathione hydrolase: MASS_2728.
  Dhurrin => (S)-4-Hydroxymandelonitrile. Dhurrin + H2O <=> (S)-4-Hydroxymandelonitrile + beta-D-Glucose (R10035, EC 3.2.1.21). Catalysed by beta-glucosidase: MASS_3136.
  Glycine <=> L-Serine. 5,10-Methylenetetrahydrofolate + Glycine + H2O <=> Tetrahydrofolate + L-Serine (R00945, EC 2.1.2.1). Catalysed by glycine hydroxymethyltransferase: MASS_1234.
  Prunasin => Mandelonitrile. Prunasin + H2O <=> Mandelonitrile + D-Glucose (R02558, EC 3.2.1.21). Catalysed by beta-glucosidase: MASS_3136.
  Amygdalin => Prunasin. Prunasin + D-Glucose <=> Amygdalin + H2O (R02985, EC 3.2.1.21). Catalysed by beta-glucosidase: MASS_3136.
  Lotaustralin => (2R)-2-Hydroxy-2-methylbutanenitrile. Lotaustralin + H2O <=> (2R)-2-Hydroxy-2-methylbutanenitrile + beta-D-Glucose (R10039, EC 3.2.1.21). Catalysed by beta-glucosidase: MASS_3136.
  Linamarin => Acetone cyanohydrin. Linamarin + H2O <=> Acetone cyanohydrin + beta-D-Glucose (R10040, EC 3.2.1.21). Catalysed by beta-glucosidase: MASS_3136.

This pathway is Cyanoamino acid metabolism - Mycobacteroides abscessus subsp. bolletii 50594.
KEGG pathway mabb00460
Class: Metabolism > Metabolism of other amino acids
